Pathway: Arginine and proline metabolism - Bacillus sp. S3
KEGG pathway baca00330
Organism: Bacillus sp. S3 (Prokaryotes > Bacteria > Bacilli > Bacillus)
Projected from a reference pathway through KEGG orthologs, so not all of it need apply to this organism.
Class: Metabolism > Amino acid metabolism

## Polyamine biosynthesis, arginine => agmatine => putrescine => spermidine (module M00133, complete in this genome)
1) L-Arginine => Agmatine. L-Arginine <=> Agmatine + CO2 (R00566, EC 4.1.1.19). Catalysed by arginine decarboxylase: FAY30_08410.
2) Agmatine => Putrescine. Agmatine + H2O <=> Putrescine + Urea (R01157, EC 3.5.3.11). Catalysed by agmatinase: speB (FAY30_13845), speB (FAY30_25170).
3) New starting compound: S-Adenosyl-L-methionine => S-Adenosylmethioninamine. S-Adenosyl-L-methionine + H+ <=> S-Adenosylmethioninamine + CO2 (R00178, EC 4.1.1.50). Catalysed by S-adenosylmethionine decarboxylase: FAY30_18225, speD (FAY30_18700).
4) S-Adenosylmethioninamine + Putrescine => Spermidine. S-Adenosylmethioninamine + Putrescine <=> 5'-Methylthioadenosine + Spermidine (R01920, EC 2.5.1.16). Catalysed by spermidine synthase: speE (FAY30_25175).

## Proline metabolism (module M00972, complete in this genome)
1) L-Ornithine <=> L-Glutamate 5-semialdehyde. L-Ornithine + 2-Oxoglutarate <=> L-Glutamate 5-semialdehyde + L-Glutamate (R00667, EC 2.6.1.13). Catalysed by ornithine--oxo-acid transaminase: FAY30_03790, FAY30_19630.
2) L-Glutamate 5-semialdehyde <=> (S)-1-Pyrroline-5-carboxylate. L-Glutamate 5-semialdehyde <=> (S)-1-Pyrroline-5-carboxylate + H2O (R03314). Non-enzymatic.
3) (S)-1-Pyrroline-5-carboxylate <=> L-Proline. L-Proline + NAD+ <=> (S)-1-Pyrroline-5-carboxylate + NADH + H+ (R01248, EC 1.5.1.2). Catalysed by pyrroline-5-carboxylate reductase: FAY30_02290, proC (FAY30_06800), proC (FAY30_16460). Alternatively: L-Proline + NADP+ <=> (S)-1-Pyrroline-5-carboxylate + NADPH + H+ (R01251, EC 1.5.1.2). Catalysed by pyrroline-5-carboxylate reductase: FAY30_02290, proC.
4) L-Proline => (S)-1-Pyrroline-5-carboxylate. L-Proline + Quinone <=> (S)-1-Pyrroline-5-carboxylate + Hydroquinone (R01253, EC 1.5.5.2). Catalysed by proline dehydrogenase: FAY30_13435.

## Proline biosynthesis, glutamate => proline (module M00015, complete in this genome)
1) L-Glutamate => L-Glutamyl 5-phosphate. ATP + L-Glutamate <=> ADP + L-Glutamyl 5-phosphate (R00239, EC 2.7.2.11). Catalysed by glutamate 5-kinase: FAY30_13255.
2) L-Glutamyl 5-phosphate => L-Glutamate 5-semialdehyde. L-Glutamate 5-semialdehyde + Orthophosphate + NADP+ <=> L-Glutamyl 5-phosphate + NADPH + H+ (R03313, EC 1.2.1.41). Catalysed by glutamate-5-semialdehyde dehydrogenase: FAY30_13250.
3) L-Glutamate 5-semialdehyde <=> (S)-1-Pyrroline-5-carboxylate. L-Glutamate 5-semialdehyde <=> (S)-1-Pyrroline-5-carboxylate + H2O (R03314). Non-enzymatic.
4) (S)-1-Pyrroline-5-carboxylate <=> L-Proline. Reaction R01251 (FAY30_02290, proC), as in step 3 of module M00972.

## Further reactions
  N4-Acetylaminobutanal => 4-Acetamidobutanoate. N4-Acetylaminobutanal + NAD+ + H2O <=> 4-Acetamidobutanoate + NADH + H+ (R05050, EC 1.2.1.3). Catalysed by aldehyde dehydrogenase (NAD+): FAY30_13120, FAY30_23635.
  L-Glutamate 5-semialdehyde => L-Glutamate. L-Glutamate 5-semialdehyde + NADP+ + H2O <=> L-Glutamate + NADPH + H+ (R13148, EC 1.2.1.88). Catalysed by 1-pyrroline-5-carboxylate dehydrogenase: pruA (FAY30_02000), pruA (FAY30_03785).
  L-Arginine => L-Ornithine. L-Arginine + H2O <=> L-Ornithine + Urea (R00551, EC 3.5.3.1). Catalysed by arginase: rocF (FAY30_00955).
  4-Guanidinobutanamide => 4-Guanidinobutanoate. 4-Guanidinobutanamide + H2O <=> 4-Guanidinobutanoate + Ammonia (R03180, EC 3.5.1.4). Catalysed by amidase: FAY30_05770, FAY30_05915, FAY30_13940.
  4-Aminobutyraldehyde => 4-Aminobutanoate. 4-Aminobutyraldehyde + NADP+ + H2O <=> 4-Aminobutanoate + NADPH + H+ (R01986, EC 1.2.1.3). Catalysed by aldehyde dehydrogenase (NAD+): FAY30_13120, FAY30_23635.
  4-Aminobutyraldehyde => 4-Aminobutanoate. 4-Aminobutyraldehyde + NAD+ + H2O <=> 4-Aminobutanoate + NADH + H+ (R02549, EC 1.2.1.3). Catalysed by aldehyde dehydrogenase (NAD+): FAY30_13120, FAY30_23635.
  Putrescine => N-Acetylputrescine. Acetyl-CoA + Putrescine <=> CoA + N-Acetylputrescine (R01154, EC 2.3.1.57). Catalysed by diamine N-acetyltransferase: FAY30_12490.
  Putrescine => 4-Aminobutyraldehyde. Putrescine + 2-Oxoglutarate <=> 4-Aminobutyraldehyde + L-Glutamate (R01155, EC 2.6.1.82). Catalysed by putrescine aminotransferase: FAY30_19310.
  Carboxyspermidine => Spermidine. Carboxyspermidine <=> Spermidine + CO2 (R09081, EC 4.1.1.96). Catalysed by carboxynorspermidine decarboxylase: nspC (FAY30_03885).
  Agmatine => N1-[(S)-3-amino-3-carboxypropyl]agmatine. N1-[(S)-3-amino-3-carboxypropyl]agmatine + NADP+ + H2O <=> Agmatine + L-Aspartate 4-semialdehyde + NADPH + H+ (R13291, EC 1.5.1.55). Catalysed by carboxyaminopropylagmatine dehydrogenase: FAY30_03890.
  N1-[(S)-3-amino-3-carboxypropyl]agmatine => N1-(3-Aminopropyl)agmatine. N1-[(S)-3-amino-3-carboxypropyl]agmatine <=> N1-(3-Aminopropyl)agmatine + CO2 (R13284, EC 4.1.1.127). Catalysed by carboxyaminopropylagmatine decarboxylase: nspC.
  N-Methylhydantoin <=> N-Carbamoylsarcosine. ATP + N-Methylhydantoin + 2 H2O <=> ADP + Orthophosphate + N-Carbamoylsarcosine (R03187, EC 3.5.2.14). Catalysed by N-methylhydantoinase A: FAY30_13765; N-methylhydantoinase B: FAY30_13760.
  L-Glutamate 5-semialdehyde => L-Glutamate. L-Glutamate 5-semialdehyde + NAD+ + H2O <=> L-Glutamate + NADH + H+ (R00245, EC 1.2.1.88). Catalysed by 1-pyrroline-5-carboxylate dehydrogenase: pruA.
  (S)-1-Pyrroline-5-carboxylate => L-Glutamate. (S)-1-Pyrroline-5-carboxylate + NAD+ + 2 H2O <=> L-Glutamate + NADH + H+ (R00707, EC 1.2.1.88). Catalysed by 1-pyrroline-5-carboxylate dehydrogenase: pruA.
  L-1-Pyrroline-3-hydroxy-5-carboxylate => Hydroxyproline. Hydroxyproline + NAD+ <=> L-1-Pyrroline-3-hydroxy-5-carboxylate + NADH + H+ (R03291, EC 1.5.1.2). Catalysed by pyrroline-5-carboxylate reductase: FAY30_02290, proC.
  L-1-Pyrroline-3-hydroxy-5-carboxylate => Hydroxyproline. Hydroxyproline + NADP+ <=> L-1-Pyrroline-3-hydroxy-5-carboxylate + NADPH + H+ (R03293, EC 1.5.1.2). Catalysed by pyrroline-5-carboxylate reductase: FAY30_02290, proC.
  L-4-Hydroxyglutamate semialdehyde => L-erythro-4-Hydroxyglutamate. L-erythro-4-Hydroxyglutamate + NADH + H+ <=> L-4-Hydroxyglutamate semialdehyde + NAD+ + H2O (R05051, EC 1.2.1.88). Catalysed by 1-pyrroline-5-carboxylate dehydrogenase: pruA.
  L-erythro-4-Hydroxyglutamate => (4R)-4-Hydroxy-2-oxoglutarate. L-erythro-4-Hydroxyglutamate + 2-Oxoglutarate <=> (4R)-4-Hydroxy-2-oxoglutarate + L-Glutamate (R05052, EC 2.6.1.1). Catalysed by aspartate aminotransferase: FAY30_15825; aspartate aminotransferase: FAY30_02605.
  L-erythro-4-Hydroxyglutamate => (4R)-4-Hydroxy-2-oxoglutarate. D-Aspartate + (4R)-4-Hydroxy-2-oxoglutarate <=> Oxaloacetate + L-erythro-4-Hydroxyglutamate (R05053, EC 2.6.1.21). Catalysed by D-alanine transaminase: dat (FAY30_22530), dat (FAY30_22615).
  L-1-Pyrroline-3-hydroxy-5-carboxylate => L-erythro-4-Hydroxyglutamate. L-1-Pyrroline-3-hydroxy-5-carboxylate + NAD+ + 2 H2O <=> L-erythro-4-Hydroxyglutamate + NADH + H+ (R04444, EC 1.2.1.88). Catalysed by 1-pyrroline-5-carboxylate dehydrogenase: pruA.
  L-1-Pyrroline-3-hydroxy-5-carboxylate => L-erythro-4-Hydroxyglutamate. L-1-Pyrroline-3-hydroxy-5-carboxylate + NADP+ + 2 H2O <=> L-erythro-4-Hydroxyglutamate + NADPH + H+ (R04445, EC 1.2.1.88). Catalysed by 1-pyrroline-5-carboxylate dehydrogenase: pruA.
  L-Proline <=> D-Proline (R01255, EC 5.1.1.4). Catalysed by proline racemase: FAY30_23650.
  Peptide => L-Proline. Peptide + H2O <=> L-Proline + Peptide (R00135, EC 3.4.11.5). Catalysed by proline iminopeptidase: FAY30_01680, FAY30_12585.
  Carboxynorspermidine => Norspermidine. Carboxynorspermidine <=> Norspermidine + CO2 (R09082, EC 4.1.1.96). Catalysed by carboxynorspermidine decarboxylase: nspC.

## Modules complete in this genome
  Polyamine biosynthesis, arginine => agmatine => putrescine => spermidine (M00133)
  Proline biosynthesis, glutamate => proline (M00015)
  Proline degradation, proline => glutamate (M00970)
  Proline metabolism (M00972)
